Transport, extracellular in Enterococcus faecalis T8 (part 1 of 2)
Subsystem of AGORA2 Enterococcus faecalis T8, a genome-scale metabolic model of Enterococcus faecalis T8, version 2.01. It holds 179 reactions and 204 genes.

reaction | equation | compartment | EC | gene rule | PMID
1,5-Diaminopentane (cadaverine) export | 1,5-Diaminopentane [cytosol] → 1,5-Diaminopentane [extracellular space] | several | - | - | -
2-Oxobutanoate transport via proton symport, reversible | 2-Oxobutanoate [extracellular space] + H+ [extracellular space] ⇌ 2-Oxobutanoate [cytosol] + H+ [cytosol] | several | - | - | -
4-aminobenzoic acid transport via proton symport | 4-Aminobenzoate [extracellular space] + H+ [extracellular space] → 4-Aminobenzoate [cytosol] + H+ [cytosol] | several | - | - | -
5-Fluorouracil transport via Faciliated Diffusion | 5-Fluorouracil [extracellular space] ⇌ 5-Fluorouracil [cytosol] | several | - | - | -
Acetaldehyde Reversible Transport | Acetaldehyde [extracellular space] ⇌ Acetaldehyde [cytosol] | several | - | - | -
N-acetylglucosamine transport via proton symport irreversible | N-acetyl-D-glucosamine [extracellular space] + H+ [extracellular space] → N-acetyl-D-glucosamine [cytosol] + H+ [cytosol] | several | - | - | -
N-Acetyl-D-glucosamine transport via PEP:Pyr PTS | N-acetyl-D-glucosamine [extracellular space] + Phosphoenolpyruvate [cytosol] → N-acetyl-D-glucosamine 6-phosphate(2-) [cytosol] + Pyruvate [cytosol] | several | 2.7.1.69 | (EFYG_RS15765 or EFYG_RS15760) and (EFYG_RS15760 or EFYG_RS15765) and unknown gene and EFYG_RS15045 | -
Transport of Pyruvate Reversible via Proton Symport | H+ [extracellular space] + Pyruvate [extracellular space] ⇌ H+ [cytosol] + Pyruvate [cytosol] | several | - | - | -
R acetoin diffusion | (R)-Acetoin [extracellular space] ⇌ (R)-Acetoin [cytosol] | several | - | - | -
acetate transporter | Acetate [extracellular space] ⇌ Acetate [cytosol] | several | - | - | -
adenine transport in via proton symport | Adenine [extracellular space] + H+ [extracellular space] → Adenine [cytosol] + H+ [cytosol] | several | - | - | -
Adenosine Transport Cnt3 | Adenosine [extracellular space] + H+ [extracellular space] ⇌ Adenosine [cytosol] + H+ [cytosol] | several | - | - | -
Adenosylcobalamin transport via ABC system | Adenosylcobalamin [extracellular space] + ATP [cytosol] + H2O [cytosol] → Adenosylcobalamin [cytosol] + ADP [cytosol] + H+ [cytosol] + phosphate [cytosol] | several | - | 565639.4.657_56.peg or 565639.4.658_55.peg | -
L-alanyl-L-aspartate transport via ABC system | L-alanyl-L-aspartate [extracellular space] + ATP [cytosol] + H2O [cytosol] → ADP [cytosol] + L-alanyl-L-aspartate [cytosol] + H+ [cytosol] + phosphate [cytosol] | several | - | (EFYG_RS16725 or EFYG_RS0104065) or (EFYG_RS16715 or EFYG_RS14185) or (EFYG_RS16730 or EFYG_RS0104070) or (EFYG_RS08375 or EFYG_RS16450 or EFYG_RS16635 or EFYG_RS14200 or EFYG_RS0104200 or EFYG_RS09705 or EFYG_RS16710 or EFYG_RS13085 or EFYG_RS18040 or EFYG_RS06575 or EFYG_RS14610 or EFYG_RS05880 or EFYG_RS15610) | -
L-alanyl-L-glutamine transport via ABC system | L-alanyl-L-glutamine [extracellular space] + ATP [cytosol] + H2O [cytosol] → ADP [cytosol] + L-alanyl-L-glutamine [cytosol] + H+ [cytosol] + phosphate [cytosol] | several | - | (EFYG_RS16725 or EFYG_RS0104065) or (EFYG_RS14185 or EFYG_RS16715) or (EFYG_RS0104070 or EFYG_RS16730) or (EFYG_RS14610 or EFYG_RS06575 or EFYG_RS13085 or EFYG_RS18040 or EFYG_RS05880 or EFYG_RS15610 or EFYG_RS16635 or EFYG_RS16450 or EFYG_RS14200 or EFYG_RS08375 or EFYG_RS16710 or EFYG_RS09705 or EFYG_RS0104200) | -
L-alanyl-L-glutamate transport via ABC system | L-alanyl-L-glutamate [extracellular space] + ATP [cytosol] + H2O [cytosol] → ADP [cytosol] + L-alanyl-L-glutamate [cytosol] + H+ [cytosol] + phosphate [cytosol] | several | - | (EFYG_RS16725 or EFYG_RS0104065) or (EFYG_RS14185 or EFYG_RS16715) or (EFYG_RS0104070 or EFYG_RS16730) or (EFYG_RS05880 or EFYG_RS15610 or EFYG_RS14610 or EFYG_RS18040 or EFYG_RS13085 or EFYG_RS06575 or EFYG_RS16710 or EFYG_RS0104200 or EFYG_RS09705 or EFYG_RS08375 or EFYG_RS14200 or EFYG_RS16635 or EFYG_RS16450) | -
L-alanylglycine transport via ABC system | L-alanylglycine [extracellular space] + ATP [cytosol] + H2O [cytosol] → ADP [cytosol] + L-alanylglycine [cytosol] + H+ [cytosol] + phosphate [cytosol] | several | - | (EFYG_RS16725 or EFYG_RS0104065) or (EFYG_RS16715 or EFYG_RS14185) or (EFYG_RS0104070 or EFYG_RS16730) or (EFYG_RS16710 or EFYG_RS0104200 or EFYG_RS09705 or EFYG_RS08375 or EFYG_RS16635 or EFYG_RS16450 or EFYG_RS14200 or EFYG_RS15610 or EFYG_RS05880 or EFYG_RS14610 or EFYG_RS13085 or EFYG_RS18040 or EFYG_RS06575) | -
L-alanyl-L-histidine transport via ABC system | L-alanyl-L-histidine [extracellular space] + ATP [cytosol] + H2O [cytosol] → ADP [cytosol] + L-alanyl-L-histidine [cytosol] + H+ [cytosol] + phosphate [cytosol] | several | - | (EFYG_RS16725 or EFYG_RS0104065) or (EFYG_RS16715 or EFYG_RS14185) or (EFYG_RS16730 or EFYG_RS0104070) or (EFYG_RS13085 or EFYG_RS18040 or EFYG_RS06575 or EFYG_RS14610 or EFYG_RS05880 or EFYG_RS15610 or EFYG_RS08375 or EFYG_RS16635 or EFYG_RS16450 or EFYG_RS14200 or EFYG_RS0104200 or EFYG_RS09705 or EFYG_RS16710) | -
L-alanyl-L-leucine transport via ABC system | L-alanyl-L-leucine [extracellular space] + ATP [cytosol] + H2O [cytosol] → ADP [cytosol] + L-alanyl-L-leucine [cytosol] + H+ [cytosol] + phosphate [cytosol] | several | - | (EFYG_RS16725 or EFYG_RS0104065) or (EFYG_RS16715 or EFYG_RS14185) or (EFYG_RS16730 or EFYG_RS0104070) or (EFYG_RS16635 or EFYG_RS14200 or EFYG_RS16450 or EFYG_RS08375 or EFYG_RS16710 or EFYG_RS09705 or EFYG_RS0104200 or EFYG_RS14610 or EFYG_RS06575 or EFYG_RS18040 or EFYG_RS13085 or EFYG_RS15610 or EFYG_RS05880) | -
Transport of Alanine via Pat4 | L-alanine [extracellular space] ⇌ L-alanine [cytosol] | several | - | 565639.4.810.peg | -
L-alanyl-L-threonine transport via ABC system | L-alanyl-L-threonine [extracellular space] + ATP [cytosol] + H2O [cytosol] → ADP [cytosol] + L-alanyl-L-threonine [cytosol] + H+ [cytosol] + phosphate [cytosol] | several | - | (EFYG_RS0104065 or EFYG_RS16725) or (EFYG_RS14185 or EFYG_RS16715) or (EFYG_RS0104070 or EFYG_RS16730) or (EFYG_RS16710 or EFYG_RS0104200 or EFYG_RS09705 or EFYG_RS08375 or EFYG_RS14200 or EFYG_RS16635 or EFYG_RS16450 or EFYG_RS05880 or EFYG_RS15610 or EFYG_RS14610 or EFYG_RS13085 or EFYG_RS18040 or EFYG_RS06575) | -
Allatoin transport in via proton symport | Allantoin [extracellular space] + H+ [extracellular space] ⇌ Allantoin [cytosol] + H+ [cytosol] | several | - | EFYG_RS17460 or (WP_002384775.1 or EFYG_RS16205) | -
arbutin transport via PEP:Pyr PTS | Arbutin [extracellular space] + Phosphoenolpyruvate [cytosol] → Arbutin 6-phosphate [cytosol] + Pyruvate [cytosol] | several | - | unknown gene and (EFYG_RS04555 or EFYG_RS12505 or EFYG_RS08840) and (EFYG_RS04555 or EFYG_RS08840 or EFYG_RS12505) and (EFYG_RS12505 or EFYG_RS08840 or EFYG_RS04555) and EFYG_RS15045 | -
L-arabinose transport via ABC system | L-arabinose [extracellular space] + ATP [cytosol] + H2O [cytosol] → ADP [cytosol] + L-arabinose [cytosol] + H+ [cytosol] + phosphate [cytosol] | several | 3.6.3.17 | (EFYG_RS11295 and EFYG_RS11290 and EFYG_RS11300) or EFYG_RS14055 | -
L-arginine transport via ABC system | L-arginine [extracellular space] + ATP [cytosol] + H2O [cytosol] → ADP [cytosol] + L-arginine [cytosol] + H+ [cytosol] + phosphate [cytosol] | several | 3.6.3.21 | 565639.4.2125_30.peg | -
Y+Lat2 Utilized Transport | L-arginine [extracellular space] + Ornithine [cytosol] ⇌ L-arginine [cytosol] + Ornithine [extracellular space] | several | - | 565639.4.2764.peg | -
L arginine transport in via proton symport | L-arginine [extracellular space] + H+ [extracellular space] → L-arginine [cytosol] + H+ [cytosol] | several | - | - | -
arsenobetaine transport in via ABC system | Arsenobetaine [extracellular space] + ATP [cytosol] + H2O [cytosol] → ADP [cytosol] + Arsenobetaine [cytosol] + H+ [cytosol] + phosphate [cytosol] | several | - | EFYG_RS12690 and EFYG_RS12695 and EFYG_RS12695 | -
L-asparagine reversible transport via proton symport | L-asparagine [extracellular space] + H+ [extracellular space] ⇌ L-asparagine [cytosol] + H+ [cytosol] | several | - | - | -
L-aspartate reversible transport via proton symport | L-aspartate [extracellular space] + H+ [extracellular space] ⇌ L-aspartate [cytosol] + H+ [cytosol] | several | - | - | -
Calcium transport via proton antiport, irreversible | calcium(2+) [extracellular space] + H+ [cytosol] → calcium(2+) [cytosol] + H+ [extracellular space] | several | - | - | -
Cob(1)alamin transport via ABC system | ATP [cytosol] + Cob(I)alamin [extracellular space] + H2O [cytosol] → ADP [cytosol] + Cob(I)alamin [cytosol] + H+ [cytosol] + phosphate [cytosol] | several | 3.6.3.33 | unknown gene and EFYG_RS08995 and EFYG_RS08985 and EFYG_RS08990 | -
Cob(II)alamin transport via ABC system | ATP [cytosol] + Cob(II)alamin [extracellular space] + H2O [cytosol] → ADP [cytosol] + Cob(II)alamin [cytosol] + H+ [cytosol] + phosphate [cytosol] | several | - | EFYG_RS08990 and EFYG_RS08985 and EFYG_RS08995 | -
cadmium transport out via ABC system | ATP [cytosol] + Cadmium [cytosol] + H2O [cytosol] → ADP [cytosol] + Cadmium [extracellular space] + H+ [cytosol] + phosphate [cytosol] | several | 3.6.3.3, 3.6.3.46 | EFYG_RS12625 or EFYG_RS14350 or EFYG_RS14830 or EFYG_RS08185 or EFYG_RS04685 | -
cellobiose transport via PEPPyr PTS | cellobiose [extracellular space] + Phosphoenolpyruvate [cytosol] → 6-Phospho-beta-D-glucosyl-(1,4)-D-glucose [cytosol] + Pyruvate [cytosol] | several | - | (EFYG_RS06310 and (EFYG_RS09860 or EFYG_RS06285 or EFYG_RS04660 or EFYG_RS06315 or EFYG_RS14530 or EFYG_RS08475 or EFYG_RS07045)) or (EFYG_RS06280 or EFYG_RS06305 or EFYG_RS07040 or EFYG_RS09610) | -
L-cysteinylglycine transport via ABC system | ATP [cytosol] + L-cysteinylglycine [extracellular space] + H2O [cytosol] → ADP [cytosol] + L-cysteinylglycine [cytosol] + H+ [cytosol] + phosphate [cytosol] | several | - | (EFYG_RS16725 or EFYG_RS0104065) or (EFYG_RS16715 or EFYG_RS14185) or (EFYG_RS16730 or EFYG_RS0104070) or (EFYG_RS14200 or EFYG_RS16635 or EFYG_RS16450 or EFYG_RS08375 or EFYG_RS09705 or EFYG_RS0104200 or EFYG_RS16710 or EFYG_RS06575 or EFYG_RS18040 or EFYG_RS13085 or EFYG_RS14610 or EFYG_RS05880 or EFYG_RS15610) | -
choline transport via ABC system | ATP [cytosol] + Choline [extracellular space] + H2O [cytosol] → ADP [cytosol] + Choline [cytosol] + H+ [cytosol] + phosphate [cytosol] | several | - | EFYG_RS14400 and EFYG_RS14385 and EFYG_RS14395 and EFYG_RS14390 | -
Choline ABC transport | ATP [cytosol] + Choline sulfate [extracellular space] + H2O [cytosol] → ADP [cytosol] + Choline sulfate [cytosol] + H+ [cytosol] + phosphate [cytosol] | several | - | EFYG_RS14395 and EFYG_RS14400 and EFYG_RS14385 and EFYG_RS14390 | -
citrate transport in via proton symport | Citrate [extracellular space] + H+ [extracellular space] → Citrate [cytosol] + H+ [cytosol] | several | - | - | -
CO2 Transporter via Diffusion | CO2 [extracellular space] ⇌ CO2 [cytosol] | several | - | - | -
cobalt transport in/out via permease (no H+) | Co2+ [cytosol] ⇌ Co2+ [extracellular space] | several | - | EFYG_RS06155 | -
L-carnitine transport via ABC system | ATP [cytosol] + L-Carnitine [extracellular space] + H2O [cytosol] → ADP [cytosol] + L-Carnitine [cytosol] + H+ [cytosol] + phosphate [cytosol] | several | - | EFYG_RS14390 and EFYG_RS14395 and EFYG_RS14400 and EFYG_RS14385 | -
cytosine transport in via proton symport | cytosine [extracellular space] + H+ [extracellular space] → cytosine [cytosol] + H+ [cytosol] | several | - | (WP_002406246.1 and unknown gene) or EFYG_RS17460 | -
Crotono-betaine ABC transport | ATP [cytosol] + crotonobetaine [extracellular space] + H2O [cytosol] → ADP [cytosol] + crotonobetaine [cytosol] + H+ [cytosol] + phosphate [cytosol] | several | - | EFYG_RS12695 and EFYG_RS12690 and EFYG_RS12695 | -
L-cysteine reversible transport via proton symport | L-cysteine [extracellular space] + H+ [extracellular space] ⇌ L-cysteine [cytosol] + H+ [cytosol] | several | - | - | -
Dextrin uptake via ABC transporter | ATP [cytosol] + Dextrin [extracellular space] + H2O [cytosol] → ADP [cytosol] + Dextrin [cytosol] + H+ [cytosol] + phosphate [cytosol] | several | - | - | -
Gemcitabine (2,2-difluorodeoxycytidine) Purine nucleoside ABC transporter | ATP [cytosol] + Gemcitabine [extracellular space] + H2O [cytosol] → ADP [cytosol] + Gemcitabine [cytosol] + H+ [cytosol] + phosphate [cytosol] | several | - | 565639.4.2817_22.peg or 565639.4.2818_22.peg or 565639.4.2819_23.peg or 565639.4.2820_24.peg or 565639.4.2821_25.peg | -
2,2-Difluorodeoxyuridine export | 2,2-Difluorodeoxyuridine [cytosol] → 2,2-Difluorodeoxyuridine [extracellular space] | several | - | 565639.4.2817_22.peg or 565639.4.2818_22.peg or 565639.4.2819_23.peg or 565639.4.2820_24.peg or 565639.4.2821_25.peg | -
L-Dopa/Dopamine antiport | L-dopa [extracellular space] + Dopamine [cytosol] ⇌ L-dopa [cytosol] + Dopamine [extracellular space] | several | - | 565639.4.1937.peg | -
L-Dopa/Dopamine antiport via Na+ and proton | L-dopa [extracellular space] + Dopamine [cytosol] + H+ [cytosol] + Sodium [extracellular space] ⇌ L-dopa [cytosol] + Dopamine [extracellular space] + H+ [extracellular space] + Sodium [cytosol] | several | - | 565639.4.1936.peg | -
Deoxyribose transport via ABC system | ATP [cytosol] + 2-deoxy-D-ribose [extracellular space] + H2O [cytosol] → ADP [cytosol] + 2-deoxy-D-ribose [cytosol] + H+ [cytosol] + phosphate [cytosol] | several | - | unknown gene and EFYG_RS05360 and unknown genes | -
D-Lactate Transport via Proton Symport | H+ [extracellular space] + D-lactate [extracellular space] ⇌ H+ [cytosol] + D-lactate [cytosol] | several | - | - | -
Ethanolamine transport in via proton symport | Ethanolamine [extracellular space] + H+ [extracellular space] → Ethanolamine [cytosol] + H+ [cytosol] | several | - | EFYG_RS08895 | -
ethanol reversible transport via proton symport | Ethanol [extracellular space] + H+ [extracellular space] ⇌ Ethanol [cytosol] + H+ [cytosol] | several | - | - | -
5-fluorocytosine transport via Faciliated Diffusion | 5-Fluorocytosine [extracellular space] ⇌ 5-Fluorocytosine [cytosol] | several | - | - | -
iron (II) transport via ABC system | ATP [cytosol] + Fe2+ [extracellular space] + H2O [cytosol] → ADP [cytosol] + Fe2+ [cytosol] + H+ [cytosol] + phosphate [cytosol] | several | - | WP_002385311.1 or EFYG_RS05245 | -
iron (III) transport via ABC system | ATP [cytosol] + Fe3+ [extracellular space] + H2O [cytosol] → ADP [cytosol] + Fe3+ [cytosol] + H+ [cytosol] + phosphate [cytosol] | several | 3.6.3.30 | - | -
Ferrichrome transport via ABC module | ATP [cytosol] + Ferrichrome [extracellular space] + H2O [cytosol] → ADP [cytosol] + Ferrichrome [cytosol] + H+ [cytosol] + phosphate [cytosol] | several | - | (EFYG_RS16640 and (EFYG_RS16650 or EFYG_RS16655) and EFYG_RS16645) or unknown genes and EFYG_RS18585 and unknown gene) | -
Folate Transport by ABCa11 | ATP [cytosol] + Folate [cytosol] + H2O [cytosol] → ADP [cytosol] + Folate [extracellular space] + H+ [cytosol] + phosphate [cytosol] | several | - | 565639.4.2080_25.peg | -
Folate secretion | Folate [cytosol] → Folate [extracellular space] | several | - | - | -
formate transport in via proton symport | Formate [extracellular space] + H+ [extracellular space] ⇌ Formate [cytosol] + H+ [cytosol] | several | - | EFYG_RS16590 | -
D-fructose transport via PEP:Pyr PTS | D-Fructose [extracellular space] + Phosphoenolpyruvate [cytosol] → D-Fructose 1-phosphate [cytosol] + Pyruvate [cytosol] | several | - | (EFYG_RS0104010 or EFYG_RS08400 or EFYG_RS08410 or EFYG_RS08405) and unknown gene and EFYG_RS15045 and (EFYG_RS08410 or EFYG_RS08400 or EFYG_RS0104010) and (EFYG_RS08410 or EFYG_RS0104010 or EFYG_RS08400) | -
Transport of D-Fructose via Uniport | D-Fructose [extracellular space] ⇌ D-Fructose [cytosol] | several | - | - | -
Galactitol transport via PEP:Pyr PTS | galactitol [extracellular space] + Phosphoenolpyruvate [cytosol] → Galactitol 1-phosphate [cytosol] + Pyruvate [cytosol] | several | - | EFYG_RS11635 and EFYG_RS15045 and EFYG_RS11630 and unknown gene and EFYG_RS11625 | -
D-galactose transport via ABC system | ATP [cytosol] + D-Galactose [extracellular space] + H2O [cytosol] → ADP [cytosol] + D-Galactose [cytosol] + H+ [cytosol] + phosphate [cytosol] | several | 3.6.3.17 | - | -
Galactose Transport (Uniport) | D-Galactose [extracellular space] ⇌ D-Galactose [cytosol] | several | - | - | -
D-glucosamine transport via PEP:Pyr PTS | D-Glucosamine [extracellular space] + Phosphoenolpyruvate [cytosol] → D-Glucosamine 6-phosphate [cytosol] + Pyruvate [cytosol] | several | - | EFYG_RS15045 and unknown gene | -
gbbtn[c] ABC transport | ATP [cytosol] + gamma-butyrobetaine [extracellular space] + H2O [cytosol] → ADP [cytosol] + gamma-butyrobetaine [cytosol] + H+ [cytosol] + phosphate [cytosol] | several | - | EFYG_RS12690 and EFYG_RS12695 and EFYG_RS12695 | -
D-gluconate transport via proton symport, reversible | D-gluconate [extracellular space] + H+ [extracellular space] ⇌ D-gluconate [cytosol] + H+ [cytosol] | several | - | - | -
D-glucose transport via ABC system | ATP [cytosol] + D-glucose [extracellular space] + H2O [cytosol] → ADP [cytosol] + D-glucose [cytosol] + H+ [cytosol] + phosphate [cytosol] | several | 3.6.3.17 | (EFYG_RS11300 and EFYG_RS11290 and EFYG_RS11295) or EFYG_RS14055 | -
D-glucose transport via PEP:Pyr PTS | D-glucose [extracellular space] + Phosphoenolpyruvate [cytosol] → D-Glucose 6-phosphate [cytosol] + Pyruvate [cytosol] | several | - | (EFYG_RS11925 and unknown genes and EFYG_RS11925 and unknown gene and EFYG_RS15045) or ((EFYG_RS13960 or EFYG_RS17890) and (EFYG_RS17890 or EFYG_RS13960)) | -
L-glutamine transport via ABC system | ATP [cytosol] + L-glutamine [extracellular space] + H2O [cytosol] → ADP [cytosol] + L-glutamine [cytosol] + H+ [cytosol] + phosphate [cytosol] | several | 3.6.3.21 | 565639.4.687_24.peg | -
L-glutamate transport via proton symport, reversible | L-glutamate [extracellular space] + H+ [extracellular space] ⇌ L-glutamate [cytosol] + H+ [cytosol] | several | - | EFYG_RS04830 | -
Glycyl-L-asparagine transport via ABC system | ATP [cytosol] + Glycyl-L-asparagine [extracellular space] + H2O [cytosol] → ADP [cytosol] + Glycyl-L-asparagine [cytosol] + H+ [cytosol] + phosphate [cytosol] | several | - | (EFYG_RS16725 or EFYG_RS0104065) or (EFYG_RS14185 or EFYG_RS16715) or (EFYG_RS0104070 or EFYG_RS16730) or (EFYG_RS16710 or EFYG_RS09705 or EFYG_RS0104200 or EFYG_RS16450 or EFYG_RS16635 or EFYG_RS14200 or EFYG_RS08375 or EFYG_RS15610 or EFYG_RS05880 or EFYG_RS14610 or EFYG_RS06575 or EFYG_RS18040 or EFYG_RS13085) | -
Glycyl-L-aspartate transport via ABC system | ATP [cytosol] + Glycyl-L-aspartate [extracellular space] + H2O [cytosol] → ADP [cytosol] + Glycyl-L-aspartate [cytosol] + H+ [cytosol] + phosphate [cytosol] | several | - | (EFYG_RS0104065 or EFYG_RS16725) or (EFYG_RS16715 or EFYG_RS14185) or (EFYG_RS0104070 or EFYG_RS16730) or (EFYG_RS15610 or EFYG_RS05880 or EFYG_RS14610 or EFYG_RS13085 or EFYG_RS18040 or EFYG_RS06575 or EFYG_RS16710 or EFYG_RS0104200 or EFYG_RS09705 or EFYG_RS08375 or EFYG_RS16450 or EFYG_RS16635 or EFYG_RS14200) | -
Glycine betaine transport via ABC system | ATP [cytosol] + glycine betaine [extracellular space] + H2O [cytosol] → ADP [cytosol] + glycine betaine [cytosol] + H+ [cytosol] + phosphate [cytosol] | several | - | (EFYG_RS12695 and EFYG_RS12695 and EFYG_RS12690) or EFYG_RS15260 or EFYG_RS15255 or EFYG_RS12690 | -
Gly-Cys ABC transporter | ATP [cytosol] + Gly-Cys [extracellular space] + H2O [cytosol] → ADP [cytosol] + Gly-Cys [cytosol] + H+ [cytosol] + phosphate [cytosol] | several | - | (EFYG_RS16725 or EFYG_RS0104065) or (EFYG_RS16715 or EFYG_RS14185) or (EFYG_RS0104070 or EFYG_RS16730) or (EFYG_RS09705 or EFYG_RS0104200 or EFYG_RS16710 or EFYG_RS16450 or EFYG_RS16635 or EFYG_RS14200 or EFYG_RS08375 or EFYG_RS15610 or EFYG_RS05880 or EFYG_RS06575 or EFYG_RS13085 or EFYG_RS18040 or EFYG_RS14610) | -
Glycerol Transport via Channel | Glycerol [cytosol] ⇌ Glycerol [extracellular space] | several | - | EFYG_RS10180 | -
Glycyl-L-glutamine transport via ABC system | ATP [cytosol] + Glycyl-L-glutamine [extracellular space] + H2O [cytosol] → ADP [cytosol] + Glycyl-L-glutamine [cytosol] + H+ [cytosol] + phosphate [cytosol] | several | - | (EFYG_RS0104065 or EFYG_RS16725) or (EFYG_RS14185 or EFYG_RS16715) or (EFYG_RS0104070 or EFYG_RS16730) or (EFYG_RS15610 or EFYG_RS05880 or EFYG_RS14610 or EFYG_RS13085 or EFYG_RS18040 or EFYG_RS06575 or EFYG_RS16710 or EFYG_RS0104200 or EFYG_RS09705 or EFYG_RS08375 or EFYG_RS16635 or EFYG_RS16450 or EFYG_RS14200) | -
Glycyl-L-glutamate transport via ABC system | ATP [cytosol] + Glycyl-L-glutamate [extracellular space] + H2O [cytosol] → ADP [cytosol] + Glycyl-L-glutamate [cytosol] + H+ [cytosol] + phosphate [cytosol] | several | - | (EFYG_RS16725 or EFYG_RS0104065) or (EFYG_RS16715 or EFYG_RS14185) or (EFYG_RS16730 or EFYG_RS0104070) or (EFYG_RS18040 or EFYG_RS13085 or EFYG_RS06575 or EFYG_RS14610 or EFYG_RS15610 or EFYG_RS05880 or EFYG_RS08375 or EFYG_RS16635 or EFYG_RS14200 or EFYG_RS16450 or EFYG_RS0104200 or EFYG_RS09705 or EFYG_RS16710) | -
Transport of Glycylleucine by the Apical Pept1 Amino Acid Transporters | Glycylleucine [extracellular space] + H+ [extracellular space] → Glycylleucine [cytosol] + H+ [cytosol] | several | - | (EFYG_RS0104065 or EFYG_RS16725) or (EFYG_RS16715 or EFYG_RS14185) or (EFYG_RS16730 or EFYG_RS0104070) or (EFYG_RS08375 or EFYG_RS14200 or EFYG_RS16635 or EFYG_RS16450 or EFYG_RS16710 or EFYG_RS0104200 or EFYG_RS09705 or EFYG_RS14610 or EFYG_RS18040 or EFYG_RS13085 or EFYG_RS06575 or EFYG_RS15610 or EFYG_RS05880) | -
Glycyl-L-methionine transport via ABC system | ATP [cytosol] + Glycyl-L-methionine [extracellular space] + H2O [cytosol] → ADP [cytosol] + Glycyl-L-methionine [cytosol] + H+ [cytosol] + phosphate [cytosol] | several | - | (EFYG_RS0104065 or EFYG_RS16725) or (EFYG_RS16715 or EFYG_RS14185) or (EFYG_RS0104070 or EFYG_RS16730) or (EFYG_RS09705 or EFYG_RS0104200 or EFYG_RS16710 or EFYG_RS16450 or EFYG_RS16635 or EFYG_RS14200 or EFYG_RS08375 or EFYG_RS05880 or EFYG_RS15610 or EFYG_RS06575 or EFYG_RS18040 or EFYG_RS13085 or EFYG_RS14610) | -